One subsystem of SRR9275132.asm1 (Gibbons-Lab/2021_microbiome_course_data), a genome-scale metabolic model of an organism or community that the file does not name: 5 reactions and 5 genes.
The model file names no subsystems; reactions are grouped by the subsystem or pathway that their identifiers have in BiGG, VMH, KEGG or MetaCyc, so a group may be only a fragment of its pathway.

reaction | equation | compartment | EC | gene rule | PMID
Galactose-6-phosphate isomerase | D-Galactose 6-phosphate <-> D-Tagatose 6-phosphate | cytosol | - | k141_6_120 | -
CT6PT | CTP + D-Tagatose 6-phosphate -> CDP + H+ + D-Tagatose 1,6-biphosphate | cytosol | - | k141_847_260 | -
UT6PT | D-Tagatose 6-phosphate + UTP -> H+ + D-Tagatose 1,6-biphosphate + UDP | cytosol | - | k141_847_260 | -
Aldose 1-epimerase (galactose) | Beta D-Galactose -> D-Galactose | cytosol | 5.1.3.3 | k141_606_31 or k141_6_130 | -
Raffinose galactohydrolase | H2O + Raffinose -> D-Galactose + Sucrose | cytosol | 3.2.1.22 | k141_641_2 | -

Subsystem: Galactose metabolism